# Fatty acid metabolism - Rhizobium etli CFN 42
KEGG pathway ret01212
Organism: Rhizobium etli CFN 42 (Prokaryotes > Bacteria > Alphaproteobacteria > Rhizobium)
Projected from a reference pathway through KEGG orthologs, so not all of it need apply to this organism.
Class: Pathway map

Fatty acid biosynthesis, elongation (module M00083, complete in this genome):
1. Acetyl-[acyl-carrier protein] + Malonyl-[acyl-carrier protein] => Acetoacetyl-[acp]. Acetyl-[acyl-carrier protein] + Malonyl-[acyl-carrier protein] <=> Acetoacetyl-[acp] + CO2 + Acyl-carrier protein (R04355, EC 2.3.1.179, 2.3.1.41). Catalysed by 3-oxoacyl-[acyl-carrier-protein] synthase I: fabB (RHE_CH00108); 3-oxoacyl-[acyl-carrier-protein] synthase II: fabF1 (RHE_CH01445), fabF2 (RHE_CH02120), RHE_CH02475, RHE_CH02476.
2. Acetoacetyl-[acp] => (3R)-3-Hydroxybutanoyl-[acyl-carrier protein]. (3R)-3-Hydroxybutanoyl-[acyl-carrier protein] + NADP+ <=> Acetoacetyl-[acp] + NADPH + H+ (R04533, EC 1.1.1.100). Catalysed by 3-oxoacyl-[acyl-carrier protein] reductase: RHE_CH01047, RHE_CH01307, fabG2 (RHE_CH01443), RHE_CH03352, RHE_CH03862, RHE_PE00207, RHE_PF00144.
3. (3R)-3-Hydroxybutanoyl-[acyl-carrier protein] => But-2-enoyl-[acyl-carrier protein]. (3R)-3-Hydroxybutanoyl-[acyl-carrier protein] <=> But-2-enoyl-[acyl-carrier protein] + H2O (R04428, EC 4.2.1.59). Catalysed by 3-hydroxyacyl-[acyl-carrier protein] dehydratase / trans-2-decenoyl-[acyl-carrier protein] isomerase: fabA (RHE_CH00107); 3-hydroxyacyl-[acyl-carrier-protein] dehydratase: fabZ (RHE_CH01922), RHE_CH02477.
4. But-2-enoyl-[acyl-carrier protein] => Butyryl-[acp]. Butyryl-[acp] + NAD+ <=> But-2-enoyl-[acyl-carrier protein] + NADH + H+ (R04429, EC 1.3.1.9). Catalysed by enoyl-[acyl-carrier protein] reductase I: fabI1 (RHE_CH00109), fabI2 (RHE_CH00938). Alternatively: Butyryl-[acp] + NADP+ <=> But-2-enoyl-[acyl-carrier protein] + NADPH + H+ (R04430, EC 1.3.1.10). Catalysed by enoyl-[acyl-carrier protein] reductase I: fabI1, fabI2.
5. Butyryl-[acp] + Malonyl-[acyl-carrier protein] => 3-Oxohexanoyl-[acp]. Butyryl-[acp] + Malonyl-[acyl-carrier protein] <=> 3-Oxohexanoyl-[acp] + CO2 + Acyl-carrier protein (R04952, EC 2.3.1.179, 2.3.1.41). Catalysed by 3-oxoacyl-[acyl-carrier-protein] synthase I: fabB; 3-oxoacyl-[acyl-carrier-protein] synthase II: fabF1, fabF2, RHE_CH02475, RHE_CH02476.
6. 3-Oxohexanoyl-[acp] => (3R)-3-Hydroxyhexanoyl-[acyl-carrier protein]. (3R)-3-Hydroxyhexanoyl-[acyl-carrier protein] + NADP+ <=> 3-Oxohexanoyl-[acp] + NADPH + H+ (R04953, EC 1.1.1.100). Catalysed by 3-oxoacyl-[acyl-carrier protein] reductase: RHE_CH01047, RHE_CH01307, fabG2, RHE_CH03352, RHE_CH03862, RHE_PE00207, RHE_PF00144.
7. (3R)-3-Hydroxyhexanoyl-[acyl-carrier protein] => trans-Hex-2-enoyl-[acp]. (3R)-3-Hydroxyhexanoyl-[acyl-carrier protein] <=> trans-Hex-2-enoyl-[acp] + H2O (R04954, EC 4.2.1.59). Catalysed by 3-hydroxyacyl-[acyl-carrier protein] dehydratase / trans-2-decenoyl-[acyl-carrier protein] isomerase: fabA; 3-hydroxyacyl-[acyl-carrier-protein] dehydratase: fabZ, RHE_CH02477.
8. trans-Hex-2-enoyl-[acp] => Hexanoyl-[acp]. Hexanoyl-[acp] + NAD+ <=> trans-Hex-2-enoyl-[acp] + NADH + H+ (R04955, EC 1.3.1.9). Catalysed by enoyl-[acyl-carrier protein] reductase I: fabI1, fabI2. Alternatively: Hexanoyl-[acp] + NADP+ <=> trans-Hex-2-enoyl-[acp] + NADPH + H+ (R04956, EC 1.3.1.10). Catalysed by enoyl-[acyl-carrier protein] reductase I: fabI1, fabI2.
9. Hexanoyl-[acp] + Malonyl-[acyl-carrier protein] => 3-Oxooctanoyl-[acp]. Hexanoyl-[acp] + Malonyl-[acyl-carrier protein] <=> 3-Oxooctanoyl-[acp] + CO2 + Acyl-carrier protein (R04957, EC 2.3.1.179, 2.3.1.41). Catalysed by 3-oxoacyl-[acyl-carrier-protein] synthase I: fabB; 3-oxoacyl-[acyl-carrier-protein] synthase II: fabF1, fabF2, RHE_CH02475, RHE_CH02476.
10. 3-Oxooctanoyl-[acp] => (3R)-3-Hydroxyoctanoyl-[acyl-carrier protein]. (3R)-3-Hydroxyoctanoyl-[acyl-carrier protein] + NADP+ <=> 3-Oxooctanoyl-[acp] + NADPH + H+ (R04536, EC 1.1.1.100). Catalysed by 3-oxoacyl-[acyl-carrier protein] reductase: RHE_CH01047, RHE_CH01307, fabG2, RHE_CH03352, RHE_CH03862, RHE_PE00207, RHE_PF00144.
11. (3R)-3-Hydroxyoctanoyl-[acyl-carrier protein] => trans-Oct-2-enoyl-[acp]. (3R)-3-Hydroxyoctanoyl-[acyl-carrier protein] <=> trans-Oct-2-enoyl-[acp] + H2O (R04537, EC 4.2.1.59). Catalysed by 3-hydroxyacyl-[acyl-carrier protein] dehydratase / trans-2-decenoyl-[acyl-carrier protein] isomerase: fabA; 3-hydroxyacyl-[acyl-carrier-protein] dehydratase: fabZ, RHE_CH02477.
12. trans-Oct-2-enoyl-[acp] => Octanoyl-[acp]. Octanoyl-[acp] + NAD+ <=> trans-Oct-2-enoyl-[acp] + NADH + H+ (R04958, EC 1.3.1.9). Catalysed by enoyl-[acyl-carrier protein] reductase I: fabI1, fabI2. Alternatively: Octanoyl-[acp] + NADP+ <=> trans-Oct-2-enoyl-[acp] + NADPH + H+ (R04959, EC 1.3.1.10). Catalysed by enoyl-[acyl-carrier protein] reductase I: fabI1, fabI2.
13. Octanoyl-[acp] + Malonyl-[acyl-carrier protein] => 3-Oxodecanoyl-[acp]. Octanoyl-[acp] + Malonyl-[acyl-carrier protein] <=> 3-Oxodecanoyl-[acp] + CO2 + Acyl-carrier protein (R04960, EC 2.3.1.179, 2.3.1.41). Catalysed by 3-oxoacyl-[acyl-carrier-protein] synthase I: fabB; 3-oxoacyl-[acyl-carrier-protein] synthase II: fabF1, fabF2, RHE_CH02475, RHE_CH02476.
14. 3-Oxodecanoyl-[acp] => (3R)-3-Hydroxydecanoyl-[acyl-carrier protein]. (3R)-3-Hydroxydecanoyl-[acyl-carrier protein] + NADP+ <=> 3-Oxodecanoyl-[acp] + NADPH (R04534, EC 1.1.1.100). Catalysed by 3-oxoacyl-[acyl-carrier protein] reductase: RHE_CH01047, RHE_CH01307, fabG2, RHE_CH03352, RHE_CH03862, RHE_PE00207, RHE_PF00144.
15. (3R)-3-Hydroxydecanoyl-[acyl-carrier protein] => trans-Dec-2-enoyl-[acp]. (3R)-3-Hydroxydecanoyl-[acyl-carrier protein] <=> trans-Dec-2-enoyl-[acp] + H2O (R04535, EC 4.2.1.59). Catalysed by 3-hydroxyacyl-[acyl-carrier protein] dehydratase / trans-2-decenoyl-[acyl-carrier protein] isomerase: fabA; 3-hydroxyacyl-[acyl-carrier-protein] dehydratase: fabZ, RHE_CH02477.
16. trans-Dec-2-enoyl-[acp] => Decanoyl-[acp]. Decanoyl-[acp] + NAD+ <=> trans-Dec-2-enoyl-[acp] + NADH + H+ (R04961, EC 1.3.1.9). Catalysed by enoyl-[acyl-carrier protein] reductase I: fabI1, fabI2. Alternatively: Decanoyl-[acp] + NADP+ <=> trans-Dec-2-enoyl-[acp] + NADPH + H+ (R04962, EC 1.3.1.10). Catalysed by enoyl-[acyl-carrier protein] reductase I: fabI1, fabI2.
17. Decanoyl-[acp] + Malonyl-[acyl-carrier protein] => 3-Oxododecanoyl-[acp]. Decanoyl-[acp] + Malonyl-[acyl-carrier protein] <=> 3-Oxododecanoyl-[acp] + CO2 + Acyl-carrier protein (R04963, EC 2.3.1.179, 2.3.1.41). Catalysed by 3-oxoacyl-[acyl-carrier-protein] synthase I: fabB; 3-oxoacyl-[acyl-carrier-protein] synthase II: fabF1, fabF2, RHE_CH02475, RHE_CH02476.
18. 3-Oxododecanoyl-[acp] => (3R)-3-Hydroxydodecanoyl-[acyl-carrier protein]. (3R)-3-Hydroxydodecanoyl-[acyl-carrier protein] + NADP+ <=> 3-Oxododecanoyl-[acp] + NADPH + H+ (R04964, EC 1.1.1.100). Catalysed by 3-oxoacyl-[acyl-carrier protein] reductase: RHE_CH01047, RHE_CH01307, fabG2, RHE_CH03352, RHE_CH03862, RHE_PE00207, RHE_PF00144.
19. (3R)-3-Hydroxydodecanoyl-[acyl-carrier protein] => trans-Dodec-2-enoyl-[acp]. (3R)-3-Hydroxydodecanoyl-[acyl-carrier protein] <=> trans-Dodec-2-enoyl-[acp] + H2O (R04965, EC 4.2.1.59). Catalysed by 3-hydroxyacyl-[acyl-carrier protein] dehydratase / trans-2-decenoyl-[acyl-carrier protein] isomerase: fabA; 3-hydroxyacyl-[acyl-carrier-protein] dehydratase: fabZ, RHE_CH02477.
20. trans-Dodec-2-enoyl-[acp] => Dodecanoyl-[acyl-carrier protein]. Dodecanoyl-[acyl-carrier protein] + NAD+ <=> trans-Dodec-2-enoyl-[acp] + NADH + H+ (R04724, EC 1.3.1.9). Catalysed by enoyl-[acyl-carrier protein] reductase I: fabI1, fabI2. Alternatively: Dodecanoyl-[acyl-carrier protein] + NADP+ <=> trans-Dodec-2-enoyl-[acp] + NADPH + H+ (R04725, EC 1.3.1.10). Catalysed by enoyl-[acyl-carrier protein] reductase I: fabI1, fabI2.
21. Dodecanoyl-[acyl-carrier protein] + Malonyl-[acyl-carrier protein] => 3-Oxotetradecanoyl-[acp]. Dodecanoyl-[acyl-carrier protein] + Malonyl-[acyl-carrier protein] <=> 3-Oxotetradecanoyl-[acp] + CO2 + Acyl-carrier protein (R04726, EC 2.3.1.179, 2.3.1.41). Catalysed by 3-oxoacyl-[acyl-carrier-protein] synthase I: fabB; 3-oxoacyl-[acyl-carrier-protein] synthase II: fabF1, fabF2, RHE_CH02475, RHE_CH02476.
22. 3-Oxotetradecanoyl-[acp] => (3R)-3-Hydroxytetradecanoyl-[acyl-carrier protein]. (3R)-3-Hydroxytetradecanoyl-[acyl-carrier protein] + NADP+ <=> 3-Oxotetradecanoyl-[acp] + NADPH + H+ (R04566, EC 1.1.1.100). Catalysed by 3-oxoacyl-[acyl-carrier protein] reductase: RHE_CH01047, RHE_CH01307, fabG2, RHE_CH03352, RHE_CH03862, RHE_PE00207, RHE_PF00144.
23. (3R)-3-Hydroxytetradecanoyl-[acyl-carrier protein] => trans-Tetradec-2-enoyl-[acp]. (3R)-3-Hydroxytetradecanoyl-[acyl-carrier protein] <=> trans-Tetradec-2-enoyl-[acp] + H2O (R04568, EC 4.2.1.59). Catalysed by 3-hydroxyacyl-[acyl-carrier protein] dehydratase / trans-2-decenoyl-[acyl-carrier protein] isomerase: fabA; 3-hydroxyacyl-[acyl-carrier-protein] dehydratase: fabZ, RHE_CH02477.
24. trans-Tetradec-2-enoyl-[acp] => Tetradecanoyl-[acp]. Tetradecanoyl-[acp] + NAD+ <=> trans-Tetradec-2-enoyl-[acp] + NADH + H+ (R04966, EC 1.3.1.9). Catalysed by enoyl-[acyl-carrier protein] reductase I: fabI1, fabI2. Alternatively: Tetradecanoyl-[acp] + NADP+ <=> trans-Tetradec-2-enoyl-[acp] + NADPH + H+ (R04967, EC 1.3.1.10). Catalysed by enoyl-[acyl-carrier protein] reductase I: fabI1, fabI2.
25. Tetradecanoyl-[acp] + Malonyl-[acyl-carrier protein] => 3-Oxohexadecanoyl-[acp]. Tetradecanoyl-[acp] + Malonyl-[acyl-carrier protein] <=> 3-Oxohexadecanoyl-[acp] + CO2 + Acyl-carrier protein (R04968, EC 2.3.1.179, 2.3.1.41). Catalysed by 3-oxoacyl-[acyl-carrier-protein] synthase I: fabB; 3-oxoacyl-[acyl-carrier-protein] synthase II: fabF1, fabF2, RHE_CH02475, RHE_CH02476.
26. 3-Oxohexadecanoyl-[acp] => (3R)-3-Hydroxypalmitoyl-[acyl-carrier protein]. (3R)-3-Hydroxypalmitoyl-[acyl-carrier protein] + NADP+ <=> 3-Oxohexadecanoyl-[acp] + NADPH + H+ (R04543, EC 1.1.1.100). Catalysed by 3-oxoacyl-[acyl-carrier protein] reductase: RHE_CH01047, RHE_CH01307, fabG2, RHE_CH03352, RHE_CH03862, RHE_PE00207, RHE_PF00144.
27. (3R)-3-Hydroxypalmitoyl-[acyl-carrier protein] => trans-Hexadec-2-enoyl-[acp]. (3R)-3-Hydroxypalmitoyl-[acyl-carrier protein] <=> trans-Hexadec-2-enoyl-[acp] + H2O (R04544, EC 4.2.1.59). Catalysed by 3-hydroxyacyl-[acyl-carrier protein] dehydratase / trans-2-decenoyl-[acyl-carrier protein] isomerase: fabA; 3-hydroxyacyl-[acyl-carrier-protein] dehydratase: fabZ, RHE_CH02477.
28. trans-Hexadec-2-enoyl-[acp] => Hexadecanoyl-[acp]. Hexadecanoyl-[acp] + NAD+ <=> trans-Hexadec-2-enoyl-[acp] + NADH + H+ (R04969, EC 1.3.1.9). Catalysed by enoyl-[acyl-carrier protein] reductase I: fabI1, fabI2. Alternatively: Hexadecanoyl-[acp] + NADP+ <=> trans-Hexadec-2-enoyl-[acp] + NADPH + H+ (R04970, EC 1.3.1.10). Catalysed by enoyl-[acyl-carrier protein] reductase I: fabI1, fabI2.

Fatty acid biosynthesis, initiation (module M00082, complete in this genome):
1. Acetyl-CoA => Malonyl-CoA. ATP + Acetyl-CoA + HCO3- <=> ADP + Orthophosphate + Malonyl-CoA (R00742, EC 6.4.1.2). Catalysed by acetyl-CoA carboxylase, biotin carboxylase subunit: accCch (RHE_CH01869), accCc (RHE_PC00191); acetyl-CoA carboxylase carboxyl transferase subunit alpha: accA (RHE_CH03828); acetyl-CoA carboxylase carboxyl transferase subunit beta: accD (RHE_CH00023); acetyl-CoA carboxylase biotin carboxyl carrier protein: accBch (RHE_CH01870), accBc (RHE_PC00192).
2. Malonyl-CoA => Malonyl-[acyl-carrier protein]. Malonyl-CoA + Acyl-carrier protein <=> CoA + Malonyl-[acyl-carrier protein] (R01626, EC 2.3.1.39). Catalysed by [acyl-carrier-protein] S-malonyltransferase: fabD (RHE_CH01442).
3. From the substrate of step 1: Acetyl-CoA => Acetyl-[acyl-carrier protein]. Reaction R01624. No gene is listed for this step.
4. Acetyl-[acyl-carrier protein] + Malonyl-[acyl-carrier protein] => Acetoacetyl-[acp]. Reaction R04355 (fabB, fabF1, fabF2, RHE_CH02475, RHE_CH02476), as in step 1 of module M00083.
- Alternative to steps 3-4: Acetyl-CoA + Malonyl-[acyl-carrier protein] => Acetoacetyl-[acp]. Acetyl-CoA + Malonyl-[acyl-carrier protein] <=> Acetoacetyl-[acp] + CoA + CO2 (R10707, EC 2.3.1.180). Catalysed by 3-oxoacyl-[acyl-carrier-protein] synthase III: fabH (RHE_CH01532).

beta-Oxidation (module M00087, partly present):
1. Palmitoyl-CoA => trans-Hexadec-2-enoyl-CoA. Palmitoyl-CoA + FAD <=> trans-Hexadec-2-enoyl-CoA + FADH2 (R01279, EC 1.3.8.7). Catalysed by acyl-CoA dehydrogenase: acd2 (RHE_CH04044), RHE_PC00127.
2. trans-Hexadec-2-enoyl-CoA <=> (S)-3-Hydroxyhexadecanoyl-CoA. (S)-3-Hydroxyhexadecanoyl-CoA <=> trans-Hexadec-2-enoyl-CoA + H2O (R04738, EC 4.2.1.17). Catalysed by enoyl-CoA hydratase: rpsT (RHE_CH00357); 3-hydroxyacyl-CoA dehydrogenase / enoyl-CoA hydratase / 3-hydroxybutyryl-CoA epimerase: fadB2 (RHE_CH00559).
3. (S)-3-Hydroxyhexadecanoyl-CoA <=> 3-Oxopalmitoyl-CoA. (S)-3-Hydroxyhexadecanoyl-CoA + NAD+ <=> 3-Oxopalmitoyl-CoA + NADH + H+ (R04737, EC 1.1.1.35). Catalysed by 3-hydroxyacyl-CoA dehydrogenase / enoyl-CoA hydratase / 3-hydroxybutyryl-CoA epimerase: fadB2.
4. 3-Oxopalmitoyl-CoA <=> Tetradecanoyl-CoA + Acetyl-CoA. Reaction R03991. No gene is listed for this step.
5. Tetradecanoyl-CoA => trans-Tetradec-2-enoyl-CoA. Tetradecanoyl-CoA + FAD <=> trans-Tetradec-2-enoyl-CoA + FADH2 (R03990, EC 1.3.8.7). Catalysed by acyl-CoA dehydrogenase: acd2, RHE_PC00127.
6. trans-Tetradec-2-enoyl-CoA <=> (S)-3-Hydroxytetradecanoyl-CoA. (S)-3-Hydroxytetradecanoyl-CoA <=> trans-Tetradec-2-enoyl-CoA + H2O (R04740, EC 4.2.1.17). Catalysed by enoyl-CoA hydratase: rpsT; 3-hydroxyacyl-CoA dehydrogenase / enoyl-CoA hydratase / 3-hydroxybutyryl-CoA epimerase: fadB2.
7. (S)-3-Hydroxytetradecanoyl-CoA <=> 3-Oxotetradecanoyl-CoA. (S)-3-Hydroxytetradecanoyl-CoA + NAD+ <=> 3-Oxotetradecanoyl-CoA + NADH (R04739, EC 1.1.1.35). Catalysed by 3-hydroxyacyl-CoA dehydrogenase / enoyl-CoA hydratase / 3-hydroxybutyryl-CoA epimerase: fadB2.
8. 3-Oxotetradecanoyl-CoA <=> Lauroyl-CoA + Acetyl-CoA. Reaction R03858. No gene is listed for this step.
9. Lauroyl-CoA => 2-trans-Dodecenoyl-CoA. Lauroyl-CoA + FAD <=> 2-trans-Dodecenoyl-CoA + FADH2 (R03857, EC 1.3.8.7). Catalysed by acyl-CoA dehydrogenase: acd2, RHE_PC00127.
10. 2-trans-Dodecenoyl-CoA <=> (S)-3-Hydroxydodecanoyl-CoA. (S)-3-Hydroxydodecanoyl-CoA <=> 2-trans-Dodecenoyl-CoA + H2O (R04170, EC 4.2.1.17). Catalysed by enoyl-CoA hydratase: rpsT; 3-hydroxyacyl-CoA dehydrogenase / enoyl-CoA hydratase / 3-hydroxybutyryl-CoA epimerase: fadB2.
11. (S)-3-Hydroxydodecanoyl-CoA <=> 3-Oxododecanoyl-CoA. (S)-3-Hydroxydodecanoyl-CoA + NAD+ <=> 3-Oxododecanoyl-CoA + NADH + H+ (R04741, EC 1.1.1.35). Catalysed by 3-hydroxyacyl-CoA dehydrogenase / enoyl-CoA hydratase / 3-hydroxybutyryl-CoA epimerase: fadB2.
12. 3-Oxododecanoyl-CoA <=> Decanoyl-CoA + Acetyl-CoA. Reaction R04742. No gene is listed for this step.
13. Decanoyl-CoA => trans-Dec-2-enoyl-CoA. Decanoyl-CoA + FAD <=> trans-Dec-2-enoyl-CoA + FADH2 (R04754, EC 1.3.8.7). Catalysed by acyl-CoA dehydrogenase: acd2, RHE_PC00127.
14. trans-Dec-2-enoyl-CoA <=> (S)-Hydroxydecanoyl-CoA. (S)-Hydroxydecanoyl-CoA <=> trans-Dec-2-enoyl-CoA + H2O (R04744, EC 4.2.1.17). Catalysed by enoyl-CoA hydratase: rpsT; 3-hydroxyacyl-CoA dehydrogenase / enoyl-CoA hydratase / 3-hydroxybutyryl-CoA epimerase: fadB2.
15. (S)-Hydroxydecanoyl-CoA <=> 3-Oxodecanoyl-CoA. Reaction R04743. No gene is listed for this step.
16. 3-Oxodecanoyl-CoA <=> Octanoyl-CoA + Acetyl-CoA. Reaction R03778. No gene is listed for this step.
17. Octanoyl-CoA => trans-Oct-2-enoyl-CoA. Octanoyl-CoA + FAD <=> trans-Oct-2-enoyl-CoA + FADH2 (R03777, EC 1.3.8.7). Catalysed by acyl-CoA dehydrogenase: acd2, RHE_PC00127.
18. trans-Oct-2-enoyl-CoA <=> (S)-3-Hydroxyoctanoyl-CoA. (S)-3-Hydroxyoctanoyl-CoA <=> trans-Oct-2-enoyl-CoA + H2O (R04746, EC 4.2.1.17). Catalysed by enoyl-CoA hydratase: rpsT; 3-hydroxyacyl-CoA dehydrogenase / enoyl-CoA hydratase / 3-hydroxybutyryl-CoA epimerase: fadB2.
19. (S)-3-Hydroxyoctanoyl-CoA <=> 3-Oxooctanoyl-CoA. (S)-3-Hydroxyoctanoyl-CoA + NAD+ <=> 3-Oxooctanoyl-CoA + NADH + H+ (R04745, EC 1.1.1.35). Catalysed by 3-hydroxyacyl-CoA dehydrogenase / enoyl-CoA hydratase / 3-hydroxybutyryl-CoA epimerase: fadB2.
20. 3-Oxooctanoyl-CoA <=> Hexanoyl-CoA + Acetyl-CoA. Reaction R04747. No gene is listed for this step.
21. Hexanoyl-CoA => trans-Hex-2-enoyl-CoA. Hexanoyl-CoA + FAD <=> trans-Hex-2-enoyl-CoA + FADH2 (R04751, EC 1.3.8.1, 1.3.8.7). Catalysed by butyryl-CoA dehydrogenase: RHE_PC00069; acyl-CoA dehydrogenase: acd2, RHE_PC00127.
22. trans-Hex-2-enoyl-CoA <=> (S)-Hydroxyhexanoyl-CoA. (S)-Hydroxyhexanoyl-CoA <=> trans-Hex-2-enoyl-CoA + H2O (R04749, EC 4.2.1.17). Catalysed by enoyl-CoA hydratase: rpsT; 3-hydroxyacyl-CoA dehydrogenase / enoyl-CoA hydratase / 3-hydroxybutyryl-CoA epimerase: fadB2.
23. (S)-Hydroxyhexanoyl-CoA <=> 3-Oxohexanoyl-CoA. (S)-Hydroxyhexanoyl-CoA + NAD+ <=> 3-Oxohexanoyl-CoA + NADH + H+ (R04748, EC 1.1.1.35). Catalysed by 3-hydroxyacyl-CoA dehydrogenase / enoyl-CoA hydratase / 3-hydroxybutyryl-CoA epimerase: fadB2.
24. 3-Oxohexanoyl-CoA <=> Butanoyl-CoA + Acetyl-CoA. Acetyl-CoA + Butanoyl-CoA <=> CoA + 3-Oxohexanoyl-CoA (R01177, EC 2.3.1.9). Catalysed by acetyl-CoA C-acetyltransferase: fadA (RHE_CH00558), phbAch (RHE_CH04018), RHE_PC00068, phbAf (RHE_PF00014).
25. Butanoyl-CoA <=> Crotonoyl-CoA. Butanoyl-CoA + FAD <=> FADH2 + Crotonoyl-CoA (R01175, EC 1.3.8.1, 1.3.8.7). Catalysed by butyryl-CoA dehydrogenase: RHE_PC00069; acyl-CoA dehydrogenase: acd2, RHE_PC00127.
26. Crotonoyl-CoA <=> (S)-3-Hydroxybutanoyl-CoA. (S)-3-Hydroxybutanoyl-CoA <=> Crotonoyl-CoA + H2O (R03026, EC 4.2.1.17). Catalysed by enoyl-CoA hydratase: rpsT; 3-hydroxyacyl-CoA dehydrogenase / enoyl-CoA hydratase / 3-hydroxybutyryl-CoA epimerase: fadB2.
27. (S)-3-Hydroxybutanoyl-CoA <=> Acetoacetyl-CoA. (S)-3-Hydroxybutanoyl-CoA + NAD+ <=> Acetoacetyl-CoA + NADH + H+ (R01975, EC 1.1.1.35). Catalysed by 3-hydroxyacyl-CoA dehydrogenase / enoyl-CoA hydratase / 3-hydroxybutyryl-CoA epimerase: fadB2.
28. Acetoacetyl-CoA <=> Acetyl-CoA. 2 Acetyl-CoA <=> CoA + Acetoacetyl-CoA (R00238, EC 2.3.1.9). Catalysed by acetyl-CoA C-acetyltransferase: fadA, phbAch, RHE_PC00068, phbAf.

Further reactions:
- Hexadecanoic acid => Palmitoyl-CoA. ATP + Hexadecanoic acid + CoA <=> AMP + Palmitoyl-CoA + Diphosphate (R01280, EC 6.2.1.3). Catalysed by long-chain-fatty-acid---CoA ligase: fadD (RHE_CH00478).
- Hexadecanoyl-[acp] => 3-Oxostearoyl-[acp]. Hexadecanoyl-[acp] + Malonyl-[acyl-carrier protein] <=> 3-Oxostearoyl-[acp] + Acyl-carrier protein + CO2 (R07762, EC 2.3.1.179, 2.3.1.41). Catalysed by 3-oxoacyl-[acyl-carrier-protein] synthase I: fabB; 3-oxoacyl-[acyl-carrier-protein] synthase II: fabF1, fabF2, RHE_CH02475, RHE_CH02476.
- 3-Oxostearoyl-[acp] => (3R)-3-Hydroxyoctadecanoyl-[acyl-carrier protein]. 3-Oxostearoyl-[acp] + NADPH + H+ <=> (3R)-3-Hydroxyoctadecanoyl-[acyl-carrier protein] + NADP+ (R07763, EC 1.1.1.100). Catalysed by 3-oxoacyl-[acyl-carrier protein] reductase: RHE_CH01047, RHE_CH01307, fabG2, RHE_CH03352, RHE_CH03862, RHE_PE00207, RHE_PF00144.
- (3R)-3-Hydroxyoctadecanoyl-[acyl-carrier protein] => (2E)-Octadecenoyl-[acp]. (3R)-3-Hydroxyoctadecanoyl-[acyl-carrier protein] <=> (2E)-Octadecenoyl-[acp] + H2O (R07764, EC 2.3.1.-, 4.2.1.-). Catalysed by 3-hydroxyacyl-[acyl-carrier-protein] dehydratase: fabZ, RHE_CH02477.
- (2E)-Octadecenoyl-[acp] => Octadecanoyl-[acyl-carrier protein]. (2E)-Octadecenoyl-[acp] + NADH + H+ <=> Octadecanoyl-[acyl-carrier protein] + NAD+ (R07765, EC 1.3.1.9). Catalysed by enoyl-[acyl-carrier protein] reductase I: fabI1, fabI2.
- Links Stearoyl-CoA and Oleoyl-CoA. Stearoyl-CoA + 2 Ferrocytochrome b5 + Oxygen + 2 H+ <=> Oleoyl-CoA + 2 Ferricytochrome b5 + 2 H2O (R02222, EC 1.14.19.1). Catalysed by stearoyl-CoA desaturase (Delta-9 desaturase): RHE_CH00426.

Modules complete in this genome:
- beta-Oxidation, acyl-CoA synthesis (M00086)
- Fatty acid biosynthesis, initiation (M00082)
- Fatty acid biosynthesis, elongation (M00083)
